One subsystem of SRR9220193.asm1 (Gibbons-Lab/2021_microbiome_course_data), a genome-scale metabolic model of an organism or community that the file does not name: 3 reactions.
The model file names no subsystems; reactions are grouped by the subsystem or pathway that their identifiers have in BiGG, VMH, KEGG or MetaCyc, so a group may be only a fragment of its pathway.

- H2O + (S)-Methylmalonate semialdehyde + Nicotinamide adenine dinucleotide ⇌ 2 H+ + Methylmalonate + Nicotinamide adenine dinucleotide - reduced in the cytosol. ALDH_1, no gene assigned.
- Acetoacetate + Butanoyl-CoA → Acetoacetyl-CoA + Butyrate (n-C4:0) in the cytosol. BUTCT2, no gene assigned.
- Glutaryl-CoA mitochondria ⇌ Crotonoyl-CoA + CO2 + H+ in the cytosol. GCDH, no gene assigned.

Subsystem: Lysine degradation